Lactobacillus sakei strain RI-403 (Tjmoutinho/Lactobacillus): Exchange and demand reactions
Organism: Latilactobacillus sakei
92 reactions.

Boundary reactions, extracellular, both ways: L-methionine R-oxide; Pb; L-alanylglycine; ala-L-Thr-L; ala-L-glu-L; Salicin; Cd2+; GLUM; D-Fructose; H2O; L-Glutamate; Na+; Cu2+; D-Mannitol; Cys-Gly; H+; GLCN; L-Arginine; Ornithine; Maltose; Glycerol; Gly-Met; Phosphate; L-Methionine; Choline sulfate; Zn2+; Choline; ala-L-asp-L; Sucrose; Dulcose; Gly-Phe; L-Serine; D-Methionine; N-Acetyl-D-glucosamine; Butyro-betaine; Gly-Cys; Ursin; XAN; Gly-Gln; Allantoin; Sorbitol; Cytosine; Mg; D-Mannose; Thiamin; L-Lysine; BET; Gly-Tyr; fe3; Mn2+; Co2+; ARSENOBETAINE; L-Methionine S-oxide; Hg2+; Ala-Leu; gly-asp-L; D-Glucose; TRHL; D-Ribose; HYXN; crotonobetaine; gly-pro-L; Gly-Leu; BIOT; O2; gly-glu-L; Ala-Gln; Uracil; met-L-ala-L; gly-asn-L; K+; LACT; Ala-His; CELB; CO2; NADP; L-Valine; Riboflavin; Heme; ocdca; meso-2,6-Diaminopimelate; L-Isoleucine; Spermidine; Folate; Ca2+; Cl-; CoA; Putrescine; Sulfate; Menaquinone 7; L-Tryptophan.
Boundary reactions, cytosol, both ways: Biomass.